Reactions with no subsystem in Thermomonospora curvata DSM 43183 (part 1 of 2)
Subsystem of KBase model GCF_000024385.1, a genome-scale metabolic model of Thermomonospora curvata DSM 43183. It holds 240 reactions and 279 genes.

- ATP + CoA + fa6 -> PPi + AMP + fa6coa in the cytosol. FACOAL160(ISO) (EC 6.2.1.3), encoded by TCUR_RS04715 and TCUR_RS18895 and TCUR_RS07815 and TCUR_RS03765 and TCUR_RS03545 and TCUR_RS17165 and TCUR_RS19590 and TCUR_RS09320 and TCUR_RS10330 and TCUR_RS12685 and TCUR_RS13365 and TCUR_RS11185 and TCUR_RS06085 and TCUR_RS01140 and TCUR_RS02720 and TCUR_RS01815 and TCUR_RS08520 and TCUR_RS22970 and TCUR_RS23305 and TCUR_RS15040 and TCUR_RS19570 and TCUR_RS00505 and TCUR_RS09315 and TCUR_RS07315 and TCUR_RS03390 and TCUR_RS03985 and TCUR_RS23365 and TCUR_RS15380 and TCUR_RS13375 and TCUR_RS03790 and TCUR_RS13340 and TCUR_RS13380 and TCUR_RS17205 and TCUR_RS17125 and TCUR_RS17225 and TCUR_RS17300.
- fa6coa + 1-isohexadecanoyl-sn-glycerol 3-phosphate -> CoA + H+ + 1,2-diisohexadecanoyl-sn-glycerol 3-phosphate in the cytosol. isohexadecanoyl-1-acylglycerol-3-phosphate O-acyltransferase (EC 2.3.1.51), encoded by TCUR_RS00930 and TCUR_RS17040 and TCUR_RS15010.
- CTP + 1,2-diisohexadecanoyl-sn-glycerol 3-phosphate <-> PPi + H+ + CDP-1,2-diisohexadecanoylglycerol in the cytosol. isohexadecanoyl-phosphatidate cytidylyltransferase (EC 2.7.7.41), encoded by TCUR_RS16775.
- Glycerol-3-phosphate + CDP-1,2-diisohexadecanoylglycerol <-> CMP + Diisohexadecanoylphosphatidylglycerophosphate in the cytosol. isohexadecanoyl-CDPdiacylglycerol:sn-glycerol-3-phosphate 3-phosphatidyltransferase (EC 2.7.8.5), encoded by TCUR_RS12065 and TCUR_RS20120 and TCUR_RS20155 and TCUR_RS10390 and TCUR_RS16280.
- Glycerol-3-phosphate + fa6coa -> CoA + 1-isohexadecanoyl-sn-glycerol 3-phosphate in the cytosol. isohexadecanoyl-glycerol-3-phosphate O-acyltransferase (EC 2.3.1.15), encoded by TCUR_RS04200.
- CoA + 2 H+ + 14-methyl-pentadecanoyl-ACP <-> fa6coa + ACP in the cytosol. 14-methyl-pentadecanoyl-ACP:[acyl-carrier-protein] transferase (EC 2.3.1.0), encoded by TCUR_RS01100 and TCUR_RS08090 and TCUR_RS13715 and TCUR_RS23345 and TCUR_RS25015.
- CoA + Myristoyl-ACP <-> Myristoyl-CoA + ACP in the cytosol. [Acyl-carrier-protein] acetyltransferase, encoded by TCUR_RS01100 and TCUR_RS08090 and TCUR_RS13715 and TCUR_RS23345 and TCUR_RS25015.
- Glycerol-3-phosphate + Myristoyl-CoA -> CoA + 1-tetradecanoyl-sn-glycerol 3-phosphate in the cytosol. myristoyl-glycerol-3-phosphate O-acyltransferase (EC 2.3.1.15), encoded by TCUR_RS04200.
- H+ + Myristoyl-CoA + 1-tetradecanoyl-sn-glycerol 3-phosphate -> CoA + 1,2-ditetradecanoyl-sn-glycerol 3-phosphate in the cytosol. myristoyl-1-acylglycerol-3-phosphate O-acyltransferase (EC 2.3.1.51), encoded by TCUR_RS00930 and TCUR_RS17040 and TCUR_RS15010.
- CoA + H+ + Octodecanoyl-ACP <-> strcoa + ACP in the cytosol. stearyl-ACP:[acyl-carrier-protein] transferase (EC 2.3.1.3), encoded by TCUR_RS01100 and TCUR_RS08090 and TCUR_RS13715 and TCUR_RS23345 and TCUR_RS25015.
- H+ + strcoa + 1-octadecanoyl-sn-glycerol 3-phosphate -> CoA + 1,2-dioctadecanoyl-sn-glycerol 3-phosphate in the cytosol. stearoyl-1-acylglycerol-3-phosphate O-acyltransferase (EC 2.3.1.51), encoded by TCUR_RS00930 and TCUR_RS17040 and TCUR_RS15010.
- CoA + 2 H+ + 13-methyl-tetra-decanoyl-ACP <-> fa3coa + ACP in the cytosol. 13-methyl-tetra-decanoyl-ACP:[acyl-carrier-protein] transferase (EC 2.3.1.0), encoded by TCUR_RS01100 and TCUR_RS08090 and TCUR_RS13715 and TCUR_RS23345 and TCUR_RS25015.
- Glycerol-3-phosphate + fa3coa -> CoA + 1-isopentadecanoyl-sn-glycerol 3-phosphate in the cytosol. isopentadecanoyl-glycerol-3-phosphate O-acyltransferase (EC 2.3.1.15), encoded by TCUR_RS04200.
- fa3coa + 1-isopentadecanoyl-sn-glycerol 3-phosphate -> CoA + H+ + 1,2-diisopentadecanoyl-sn-glycerol 3-phosphate in the cytosol. isopentadecanoyl-1-acylglycerol-3-phosphate O-acyltransferase (EC 2.3.1.51), encoded by TCUR_RS17040 and TCUR_RS15010 and TCUR_RS00930.
- CTP + 1,2-diisopentadecanoyl-sn-glycerol 3-phosphate <-> PPi + H+ + CDP-1,2-diisopentadecanoylglycerol in the cytosol. isopentadecanoyl-phosphatidate cytidylyltransferase (EC 2.7.7.41), encoded by TCUR_RS16775.
- Glycerol-3-phosphate + CDP-1,2-diisopentadecanoylglycerol <-> CMP + Diisopentadecanoylphosphatidylglycerophosphate in the cytosol. isopentadecanoyl-CDPdiacylglycerol:sn-glycerol-3-phosphate 3-phosphatidyltransferase (EC 2.7.8.5), encoded by TCUR_RS12065 and TCUR_RS20120 and TCUR_RS20155 and TCUR_RS10390 and TCUR_RS16280.
- 2-Methylbutyryl-CoA + ACP <-> CoA + H+ + 2-methylbutyryl-ACP in the cytosol. 2-methylbutanoyl-CoA:[acyl-carrier-protein] transferase (EC 2.3.1.0), encoded by TCUR_RS01100 and TCUR_RS08090 and TCUR_RS13715 and TCUR_RS23345 and TCUR_RS25015.
- Malonyl-acyl-carrierprotein- + 2-methylbutyryl-ACP -> CO2 + ACP + 4-methyl-3-oxo-hexanoyl-ACP in the cytosol. 4-methyl-3-oxo-hexanoyl-ACP:malonyl-[acyl-carrier-protein] C-acyltransferase (decarboxylating) (EC 2.3.1.0), encoded by TCUR_RS10320 and TCUR_RS08085 and TCUR_RS01075 and TCUR_RS08075.
- Isobutyryl-CoA + ACP <-> CoA + H+ + isobutyryl-ACP in the cytosol. 2-methylpropionyl-CoA:[acyl-carrier-protein] transferase (EC 2.3.1.0), encoded by TCUR_RS01100 and TCUR_RS08090 and TCUR_RS13715 and TCUR_RS23345 and TCUR_RS25015.
- Malonyl-acyl-carrierprotein- + isobutyryl-ACP -> CO2 + ACP + 4-methyl-3-oxo-pentanoyl-ACP in the cytosol. 2-methylpropionyl-ACP:malonyl-[acyl-carrier-protein] C-acyltransferase (decarboxylating) (EC 2.3.1.0), encoded by TCUR_RS10320 and TCUR_RS08085 and TCUR_RS01075 and TCUR_RS08075.
- CoA + 2 H+ + 14-methyl-hexa-decanoyl-ACP <-> fa12coa + ACP in the cytosol. 14-methyl-hexa-decanoyl-ACP:[acyl-carrier-protein] transferase (EC 2.3.1.0), encoded by TCUR_RS01100 and TCUR_RS08090 and TCUR_RS13715 and TCUR_RS23345 and TCUR_RS25015.
- fa12coa + 1-anteisoheptadecanoyl-sn-glycerol 3-phosphate -> CoA + H+ + 1,2-dianteisoheptadecanoyl-sn-glycerol 3-phosphate in the cytosol. anteisoheptadecanoyl-1-acylglycerol-3-phosphate O-acyltransferase (EC 2.3.1.51), encoded by TCUR_RS17040 and TCUR_RS15010 and TCUR_RS00930.
- CTP + 1,2-dianteisoheptadecanoyl-sn-glycerol 3-phosphate <-> PPi + H+ + CDP-1,2-dianteisoheptadecanoylglycerol in the cytosol. anteisoheptadecanoyl-phosphatidate cytidylyltransferase (EC 2.7.7.41), encoded by TCUR_RS16775.
- Glycerol-3-phosphate + CDP-1,2-dianteisoheptadecanoylglycerol <-> CMP + Dianteisoheptadecanoylphosphatidylglycerophosphate in the cytosol. anteisoheptadecanoyl-CDPdiacylglycerol:sn-glycerol-3-phosphate 3-phosphatidyltransferase (EC 2.7.8.5), encoded by TCUR_RS12065 and TCUR_RS20120 and TCUR_RS20155 and TCUR_RS10390 and TCUR_RS16280.
- H2O + Dianteisoheptadecanoylphosphatidylglycerophosphate -> Phosphate + H+ + Dianteisoheptadecanoylphosphatidylglycerol in the cytosol. anteisoheptadecanoyl-Phosphatidylglycerophosphate phosphohydrolase (EC 3.1.3.27), no gene assigned.
- 2 Dianteisoheptadecanoylphosphatidylglycerol -> Glycerol + Anteisoheptadecanoylcardiolipin (B. subtilis) in the cytosol. anteisoheptadecanoyl-cardiolipin synthase, no gene assigned.
- 35.5403 H2O + 40.1102 ATP + 0.00309647 NAD + 0.00309647 NADP + 0.00309647 CoA + 0.00309647 FAD + 0.00309647 Pyridoxal phosphate + 0.00309647 S-Adenosyl-L-methionine + 0.219088 L-Glutamate + 0.00309647 Heme + 0.00309647 Mn2+ + 0.50987 Glycine + 0.00309647 Zn2+ + 0.427934 L-Alanine + 0.135407 GTP + 0.285438 L-Lysine + 0.200831 L-Aspartate + 0.00309647 GSH + 0.00309647 Sulfate + 0.246697 L-Arginine + 0.0841036 CTP + 0.219088 L-Glutamine + 0.179456 L-Serine + 0.00309647 TPP + 0.00309647 Cu2+ + 0.127801 L-Methionine + 0.0908319 UTP + 0.00309647 Ca2+ + 0.0472019 L-Tryptophan + 0.154519 L-Phenylalanine + 0.120677 L-Tyrosine + 0.0761465 L-Cysteine + 0.00309647 Tetrahydrofolate + 0.00309647 Cl- + 0.375389 L-Leucine + 0.00909771 dATP + 0.00309647 Putrescine + 0.0792636 L-Histidine + 0.184355 L-Proline + 0.200831 L-Asparagine + 0.00309647 Co2+ + 0.352233 L-Valine + 0.211073 L-Threonine + 0.00309647 Calomide + 0.00309647 10-Formyltetrahydrofolate + 0.00309647 K+ + 0.00309647 Riboflavin + 0.0229365 dGTP + 0.00309647 Mg + 0.00309647 Spermidine + 0.241799 L-Isoleucine + 0.00309647 5-Methyltetrahydrofolate + 0.0229365 dCTP + 0.00909771 TTP + 0.00309647 Siroheme + 0.0250106 Bactoprenyl diphosphate + 0.00309647 Fe2+ + 0.00309647 fe3 + 0.00309647 ACP + 0.00309647 2-Demethylmenaquinone 8 + 0.0250106 core oligosaccharide lipid A + 0.00309647 Menaquinone 8 + 0.010648 phosphatidylethanolamine dioctadecanoyl + 0.010648 Phosphatidylglycerol dioctadecanoyl + 0.00309647 Ubiquinone-8 + 0.0250106 Peptidoglycan polymer (n subunits) + 0.010648 Diisoheptadecanoylphosphatidylethanolamine + 0.010648 Dianteisoheptadecanoylphosphatidylethanolamine + 0.010648 Diisoheptadecanoylphosphatidylglycerol + 0.010648 Dianteisoheptadecanoylphosphatidylglycerol + 0.010648 Stearoylcardiolipin (B. subtilis) + 0.010648 Isoheptadecanoylcardiolipin (B. subtilis) + 0.010648 Anteisoheptadecanoylcardiolipin (B. subtilis) + Protein biosynthesis + DNA replication + RNA transcription -> 40 ADP + 39.9969 Phosphate + 0.484586 PPi + 40 H+ + 0.00309647 Dimethylbenzimidazole + 0.00309647 Cobinamide + Biomass + 0.00309647 apo-ACP + 0.0250106 Peptidoglycan polymer (n-1 subunits) in the cytosol. GramNegativeBiomass auto biomass, no gene assigned.
- Prenol-45n teichoic acid-glucose substituted + Peptidoglycan polymer (n-1 subunits) <-> H+ + Undecaprenylphosphate + glycerol teichoic acid (n=45), linked, glucose substituted in the cytosol. Teichoic acid (glucose substituted) export (EC 3.6.3.40), encoded by TCUR_RS04225.
- Prenol-45n teichoic acid + Peptidoglycan polymer (n-1 subunits) <-> H+ + Undecaprenylphosphate + glycerol teichoic acid (n=45), linked, unsubstituted in the cytosol. Teichoic acid (unsubstituted) export (EC 3.6.3.40), encoded by TCUR_RS04225.
- Prenol-45n teichoic acid-alanine substituted + Peptidoglycan polymer (n-1 subunits) <-> H+ + Undecaprenylphosphate + glycerol teichoic acid (n=45), linked, D-ala substituted in the cytosol. Teichoic acid (D-alanine substituted) export (EC 3.6.3.40), encoded by TCUR_RS04225.
- Undecaprenyl-diphospho-N-acetylmuramoyl--N-acetylglucosamine-L-ala-D-glu-meso-2-6-diaminopimeloyl-D-ala-D-ala + Peptidoglycan polymer (n-1 subunits) <-> Bactoprenyl diphosphate + Peptidoglycan polymer (n subunits) in the cytosol. Peptidoglycan subunit synthesis, encoded by TCUR_RS24735 and TCUR_RS05055 and TCUR_RS24285 and TCUR_RS24105.
- L-Serine + CDP-1,2-dianteisoheptadecanoylglycerol -> CMP + 2 H+ + Dianteisoheptadecanoylphosphatidylserine in the cytosol. anteisoheptadecanoyl-CDPdiacylglycerol-serine O-phosphatidyltransferase (EC 2.7.8.8), no gene assigned.
- 2 H+ + Dianteisoheptadecanoylphosphatidylserine -> CO2 + Dianteisoheptadecanoylphosphatidylethanolamine in the cytosol. anteisoheptadecanoyl-phosphatidylserine decarboxylase (EC 4.1.1.65), no gene assigned.
- Glycerol-3-phosphate + fa12coa -> CoA + 1-anteisoheptadecanoyl-sn-glycerol 3-phosphate in the cytosol. anteisoheptadecanoyl-glycerol-3-phosphate O-acyltransferase (EC 2.3.1.15), encoded by TCUR_RS04200.
- CoA + 2 H+ + 12-methyl-tetra-decanoyl-ACP <-> fa4coa + ACP in the cytosol. 12-methyl-tetra-decanoyl-ACP:[acyl-carrier-protein] transferase (EC 2.3.1.0), encoded by TCUR_RS01100 and TCUR_RS08090 and TCUR_RS13715 and TCUR_RS23345 and TCUR_RS25015.
- Glycerol-3-phosphate + fa4coa -> CoA + 1-anteisopentadecanoyl-sn-glycerol 3-phosphate in the cytosol. anteisopentadecanoyl-glycerol-3-phosphate O-acyltransferase (EC 2.3.1.15), encoded by TCUR_RS04200.
- fa4coa + 1-anteisopentadecanoyl-sn-glycerol 3-phosphate -> CoA + H+ + 1,2-dianteisopentadecanoyl-sn-glycerol 3-phosphate in the cytosol. anteisopentadecanoyl-1-acylglycerol-3-phosphate O-acyltransferase (EC 2.3.1.51), encoded by TCUR_RS00930 and TCUR_RS17040 and TCUR_RS15010.
- CTP + 1,2-dianteisopentadecanoyl-sn-glycerol 3-phosphate <-> PPi + H+ + CDP-1,2-dianteisopentadecanoylglycerol in the cytosol. anteisopentadecanoyl-phosphatidate cytidylyltransferase (EC 2.7.7.41), encoded by TCUR_RS16775.
- Glycerol-3-phosphate + CDP-1,2-dianteisopentadecanoylglycerol <-> CMP + Dianteisopentadecanoylphosphatidylglycerophosphate in the cytosol. anteisopentadecanoyl-CDPdiacylglycerol:sn-glycerol-3-phosphate 3-phosphatidyltransferase (EC 2.7.8.5), encoded by TCUR_RS12065 and TCUR_RS20120 and TCUR_RS20155 and TCUR_RS10390 and TCUR_RS16280.
- CoA + 2 H+ + 12-methyl-tridecanoyl-ACP <-> fa1coa + ACP in the cytosol. 12-methyl-tridecanoyl-ACP:[acyl-carrier-protein] transferase (EC 2.3.1.0), encoded by TCUR_RS01100 and TCUR_RS08090 and TCUR_RS13715 and TCUR_RS23345 and TCUR_RS25015.
- fa1coa + 1-isotetradecanoyl-sn-glycerol 3-phosphate -> CoA + H+ + 1,2-diisotetradecanoyl-sn-glycerol 3-phosphate in the cytosol. isotetradecanoyl-1-acylglycerol-3-phosphate O-acyltransferase (EC 2.3.1.51), encoded by TCUR_RS17040 and TCUR_RS15010 and TCUR_RS00930.
- CTP + 1,2-diisotetradecanoyl-sn-glycerol 3-phosphate <-> PPi + H+ + CDP-1,2-diisotetradecanoylglycerol in the cytosol. isotetradecanoyl-phosphatidate cytidylyltransferase (EC 2.7.7.41), encoded by TCUR_RS16775.
- Glycerol-3-phosphate + CDP-1,2-diisotetradecanoylglycerol <-> CMP + Diisotetradecanoylphosphatidylglycerophosphate in the cytosol. isotetradecanoyl-CDPdiacylglycerol:sn-glycerol-3-phosphate 3-phosphatidyltransferase (EC 2.7.8.5), encoded by TCUR_RS12065 and TCUR_RS20120 and TCUR_RS20155 and TCUR_RS10390 and TCUR_RS16280.
- Glycerol-3-phosphate + fa1coa -> CoA + 1-isotetradecanoyl-sn-glycerol 3-phosphate in the cytosol. isotetradecanoyl-glycerol-3-phosphate O-acyltransferase (EC 2.3.1.15), encoded by TCUR_RS04200.
- CoA + 2 H+ + 15-methyl-hexa-decanoyl-ACP <-> fa11coa + ACP in the cytosol. 15-methyl-hexa-decanoyl-ACP:[acyl-carrier-protein] transferase (EC 2.3.1.0), encoded by TCUR_RS01100 and TCUR_RS08090 and TCUR_RS13715 and TCUR_RS23345 and TCUR_RS25015.
- Glycerol-3-phosphate + fa11coa -> CoA + 1-isoheptadecanoyl-sn-glycerol 3-phosphate in the cytosol. isoheptadecanoyl-glycerol-3-phosphate O-acyltransferase (EC 2.3.1.15), encoded by TCUR_RS04200.
- fa11coa + 1-isoheptadecanoyl-sn-glycerol 3-phosphate -> CoA + H+ + 1,2-diisoheptadecanoyl-sn-glycerol 3-phosphate in the cytosol. isoheptadecanoyl-1-acylglycerol-3-phosphate O-acyltransferase (EC 2.3.1.51), encoded by TCUR_RS00930 and TCUR_RS17040 and TCUR_RS15010.
- CTP + 1,2-diisoheptadecanoyl-sn-glycerol 3-phosphate <-> PPi + H+ + CDP-1,2-diisoheptadecanoylglycerol in the cytosol. isoheptadecanoyl-phosphatidate cytidylyltransferase (EC 2.7.7.41), encoded by TCUR_RS16775.
- Glycerol-3-phosphate + CDP-1,2-diisoheptadecanoylglycerol <-> CMP + Diisoheptadecanoylphosphatidylglycerophosphate in the cytosol. isoheptadecanoyl-CDPdiacylglycerol:sn-glycerol-3-phosphate 3-phosphatidyltransferase (EC 2.7.8.5), encoded by TCUR_RS12065 and TCUR_RS20120 and TCUR_RS20155 and TCUR_RS10390 and TCUR_RS16280.
- H2O + Diisoheptadecanoylphosphatidylglycerophosphate -> Phosphate + H+ + Diisoheptadecanoylphosphatidylglycerol in the cytosol. isoheptadecanoyl-Phosphatidylglycerophosphate phosphohydrolase (EC 3.1.3.27), no gene assigned.
- 2 Diisoheptadecanoylphosphatidylglycerol -> Glycerol + Isoheptadecanoylcardiolipin (B. subtilis) in the cytosol. isoheptadecanoyl-cardiolipin synthase, no gene assigned.
- L-Serine + CDP-1,2-diisoheptadecanoylglycerol -> CMP + 2 H+ + Diisoheptadecanoylphosphatidylserine in the cytosol. isoheptadecanoyl-CDPdiacylglycerol-serine O-phosphatidyltransferase (EC 2.7.8.8), no gene assigned.
- 2 H+ + Diisoheptadecanoylphosphatidylserine -> CO2 + Diisoheptadecanoylphosphatidylethanolamine in the cytosol. isoheptadecanoyl-phosphatidylserine decarboxylase (EC 4.1.1.65), no gene assigned.
- Isovaleryl-CoA + ACP <-> CoA + H+ + isovaleryl-ACP in the cytosol. 3-methylbutanoyl-CoA:[acyl-carrier-protein] transferase (EC 2.3.1.0), encoded by TCUR_RS01100 and TCUR_RS08090 and TCUR_RS13715 and TCUR_RS23345 and TCUR_RS25015.
- Malonyl-acyl-carrierprotein- + isovaleryl-ACP -> CO2 + ACP + 5-methyl-3-oxo-hexanoyl-ACP in the cytosol. 3-methylbutanoyl-ACP:malonyl-[acyl-carrier-protein] C-acyltransferase (decarboxylating) (EC 2.3.1.0), encoded by TCUR_RS10320 and TCUR_RS08085 and TCUR_RS01075 and TCUR_RS08075.
- Lauroyl-CoA + ACP -> CoA + Dodecanoyl-ACP in the cytosol. [Acyl-carrier-protein] acetyltransferase, no gene assigned.
- NADPH + H+ + 5-methyl-3-oxo-hexanoyl-ACP <-> NADP + 5-methyl-3-hydroxy-hexanoyl-ACP in the cytosol. 5-methyl-3-oxo-hexanoyl-ACP:NADP+ oxidoreductase (EC 1.1.1.0), encoded by TCUR_RS16530 and TCUR_RS12730 and TCUR_RS10155 and TCUR_RS19560 and TCUR_RS06025 and TCUR_RS22670 and TCUR_RS01095 and TCUR_RS07240 and TCUR_RS16670 and TCUR_RS17640 and TCUR_RS10345 and TCUR_RS00490 and TCUR_RS17960.
- 5-methyl-3-hydroxy-hexanoyl-ACP -> H2O + 5-methyl-trans-hex-2-enoyl-ACP in the cytosol. 5-methyl-3-hydroxy-hexanoyl-ACP hydro-lyase (EC 4.2.1.0), no gene assigned.
- NADPH + H+ + 5-methyl-trans-hex-2-enoyl-ACP -> NADP + 5-methyl-hexanoyl-ACP in the cytosol. 5-methyl-trans-hex-2-enoyl-ACP:NADP+ oxidoreductase (A-specific) (EC 1.3.1.0), encoded by TCUR_RS02830.
- Malonyl-acyl-carrierprotein- + 5-methyl-hexanoyl-ACP -> CO2 + ACP + 7-methyl-3-oxo-octanoyl-ACP in the cytosol. 5-methyl-hexanoyl-ACP:malonyl-[acyl-carrier-protein] C-acyltransferase (decarboxylating) (EC 2.3.1.0), encoded by TCUR_RS10320 and TCUR_RS08085 and TCUR_RS01075 and TCUR_RS08075.
- NADPH + H+ + 7-methyl-3-oxo-octanoyl-ACP <-> NADP + 7-methyl-3-hydroxy-octanoyl-ACP in the cytosol. 7-methyl-3-oxo-octanoyl-ACP:NADP+ oxidoreductase (EC 1.1.1.0), encoded by TCUR_RS16530 and TCUR_RS00490 and TCUR_RS12730 and TCUR_RS17640 and TCUR_RS06025 and TCUR_RS19560 and TCUR_RS10155 and TCUR_RS01095 and TCUR_RS16670 and TCUR_RS07240 and TCUR_RS10345 and TCUR_RS22670 and TCUR_RS17960.
- 7-methyl-3-hydroxy-octanoyl-ACP -> H2O + 7-methyl-trans-oct-2-enoyl-ACP in the cytosol. 7-methyl-3-hydroxy-octanoyl-ACP hydro-lyase (EC 4.2.1.0), no gene assigned.
- NADH + H+ + 7-methyl-trans-oct-2-enoyl-ACP -> NAD + 7-methyl-octanoyl-ACP in the cytosol. 7-methyl-trans-oct-2-enoyl-ACP:NAD+ oxidoreductase (A-specific) (EC 1.3.1.0), encoded by TCUR_RS11280.
- Malonyl-acyl-carrierprotein- + 7-methyl-octanoyl-ACP -> CO2 + ACP + 9-methyl-3-oxo-decanoyl-ACP in the cytosol. 7-methyl-octanoyl-ACP:malonyl-[acyl-carrier-protein] C-acyltransferase (decarboxylating) (EC 2.3.1.0), encoded by TCUR_RS10320 and TCUR_RS08085 and TCUR_RS01075 and TCUR_RS08075.
- NADPH + H+ + 9-methyl-3-oxo-decanoyl-ACP <-> NADP + 9-methyl-3-hydroxy-decanoyl-ACP in the cytosol. 9-methyl-3-oxo-decanoyl-ACP:NADP+ oxidoreductase (EC 1.1.1.0), encoded by TCUR_RS16530 and TCUR_RS12730 and TCUR_RS10155 and TCUR_RS19560 and TCUR_RS06025 and TCUR_RS22670 and TCUR_RS01095 and TCUR_RS07240 and TCUR_RS16670 and TCUR_RS17640 and TCUR_RS10345 and TCUR_RS00490 and TCUR_RS17960.
- 9-methyl-3-hydroxy-decanoyl-ACP -> H2O + 9-methyl-trans-dec-2-enoyl-ACP in the cytosol. 9-methyl-3-hydroxy-decanoyl-ACP hydro-lyase (EC 4.2.1.0), no gene assigned.
- NADH + H+ + 9-methyl-trans-dec-2-enoyl-ACP -> NAD + 9-methyl-decanoyl-ACP in the cytosol. 9-methyl-trans-dec-2-enoyl-ACP:NAD+ oxidoreductase (A-specific) (EC 1.3.1.0), encoded by TCUR_RS11280.
- Malonyl-acyl-carrierprotein- + 9-methyl-decanoyl-ACP -> CO2 + ACP + 11-methyl-3-oxo-dodecanoyl-ACP in the cytosol. 9-methyl-decanoyl-ACP:malonyl-[acyl-carrier-protein] C-acyltransferase (decarboxylating) (EC 2.3.1.0), encoded by TCUR_RS10320 and TCUR_RS08085 and TCUR_RS01075 and TCUR_RS08075.
- NADPH + H+ + 11-methyl-3-oxo-dodecanoyl-ACP <-> NADP + 11-methyl-3-hydroxy-dodecanoyl-ACP in the cytosol. 11-methyl-3-oxo-dodecanoyl-ACP:NADP+ oxidoreductase (EC 1.1.1.0), encoded by TCUR_RS16530 and TCUR_RS12730 and TCUR_RS17640 and TCUR_RS10155 and TCUR_RS19560 and TCUR_RS22670 and TCUR_RS01095 and TCUR_RS07240 and TCUR_RS16670 and TCUR_RS06025 and TCUR_RS10345 and TCUR_RS00490 and TCUR_RS17960.
- 11-methyl-3-hydroxy-dodecanoyl-ACP -> H2O + 11-methyl-trans-dodec-2-enoyl-ACP in the cytosol. 11-methyl-3-hydroxy-dodecanoyl-ACP hydro-lyase (EC 4.2.1.0), no gene assigned.
- NADH + H+ + 11-methyl-trans-dodec-2-enoyl-ACP -> NAD + 11-methyl-dodecanoyl-ACP in the cytosol. 11-methyl-trans-dodec-2-enoyl-ACP:NAD+ oxidoreductase (A-specific) (EC 1.3.1.0), encoded by TCUR_RS11280.
- Malonyl-acyl-carrierprotein- + 11-methyl-dodecanoyl-ACP -> CO2 + ACP + 13-methyl-3-oxo-tetra-decanoyl-ACP in the cytosol. 11-methyl-dodecanoyl-ACP:malonyl-[acyl-carrier-protein] C-acyltransferase (decarboxylating) (EC 2.3.1.0), encoded by TCUR_RS10320 and TCUR_RS08085 and TCUR_RS01075 and TCUR_RS08075.
- NADPH + H+ + 13-methyl-3-oxo-tetra-decanoyl-ACP <-> NADP + 13-methyl-3-hydroxy-tetra-decanoyl-ACP in the cytosol. 13-methyl-3-oxo-tetra-decanoyl-ACP:NADP+ oxidoreductase (EC 1.1.1.0), encoded by TCUR_RS16530 and TCUR_RS17640 and TCUR_RS12730 and TCUR_RS06025 and TCUR_RS19560 and TCUR_RS10155 and TCUR_RS22670 and TCUR_RS01095 and TCUR_RS16670 and TCUR_RS07240 and TCUR_RS10345 and TCUR_RS00490 and TCUR_RS17960.
- 13-methyl-3-hydroxy-tetra-decanoyl-ACP -> H2O + 13-methyl-trans-tetra-dec-2-enoyl-ACP in the cytosol. 13-methyl-3-hydroxy-tetra-decanoyl-ACP hydro-lyase (EC 4.2.1.0), no gene assigned.
- NADH + H+ + 13-methyl-trans-tetra-dec-2-enoyl-ACP -> NAD + 13-methyl-tetra-decanoyl-ACP in the cytosol. 13-methyl-trans-tetra-dec-2-enoyl-ACP:NAD+ oxidoreductase (A-specific) (EC 1.3.1.0), encoded by TCUR_RS11280.
- Malonyl-acyl-carrierprotein- + 13-methyl-tetra-decanoyl-ACP -> CO2 + ACP + 15-methyl-3-oxo-hexa-decanoyl-ACP in the cytosol. 13-methyl-tetra-decanoyl-ACP:malonyl-[acyl-carrier-protein] C-acyltransferase (decarboxylating) (EC 2.3.1.0), encoded by TCUR_RS10320 and TCUR_RS08085 and TCUR_RS01075 and TCUR_RS08075.
- NADPH + H+ + 15-methyl-3-oxo-hexa-decanoyl-ACP <-> NADP + 15-methyl-3-hydroxy-hexa-decanoyl-ACP in the cytosol. 15-methyl-3-oxo-hexa-decanoyl-ACP:NADP+ oxidoreductase (EC 1.1.1.0), encoded by TCUR_RS16530 and TCUR_RS12730 and TCUR_RS10155 and TCUR_RS19560 and TCUR_RS06025 and TCUR_RS22670 and TCUR_RS01095 and TCUR_RS07240 and TCUR_RS16670 and TCUR_RS17640 and TCUR_RS10345 and TCUR_RS00490 and TCUR_RS17960.
- 15-methyl-3-hydroxy-hexa-decanoyl-ACP -> H2O + 15-methyl-trans-hexa-dec-2-enoyl-ACP in the cytosol. 15-methyl-3-hydroxy-hexa-decanoyl-ACP hydro-lyase (EC 4.2.1.0), no gene assigned.
- NADPH + H+ + 15-methyl-trans-hexa-dec-2-enoyl-ACP -> NADP + 15-methyl-hexa-decanoyl-ACP in the cytosol. 15-methyl-trans-hexa-dec-2-enoyl-ACP:NADP+ oxidoreductase (A-specific) (EC 1.3.1.0), encoded by TCUR_RS02830.
- NADH + H+ + 15-methyl-trans-hexa-dec-2-enoyl-ACP -> NAD + 15-methyl-hexa-decanoyl-ACP in the cytosol. 15-methyl-trans-hexa-dec-2-enoyl-ACP:NAD+ oxidoreductase (A-specific) (EC 1.3.1.0), encoded by TCUR_RS11280.
- NADPH + H+ + 13-methyl-trans-tetra-dec-2-enoyl-ACP -> NADP + 13-methyl-tetra-decanoyl-ACP in the cytosol. 13-methyl-trans-tetra-dec-2-enoyl-ACP:NADP+ oxidoreductase (A-specific) (EC 1.3.1.0), encoded by TCUR_RS02830.
- NADPH + H+ + 11-methyl-trans-dodec-2-enoyl-ACP -> NADP + 11-methyl-dodecanoyl-ACP in the cytosol. 11-methyl-trans-dodec-2-enoyl-ACP:NADP+ oxidoreductase (A-specific) (EC 1.3.1.0), encoded by TCUR_RS02830.
- NADPH + H+ + 9-methyl-trans-dec-2-enoyl-ACP -> NADP + 9-methyl-decanoyl-ACP in the cytosol. 9-methyl-trans-dec-2-enoyl-ACP:NADP+ oxidoreductase (A-specific) (EC 1.3.1.0), encoded by TCUR_RS02830.
- NADPH + H+ + 7-methyl-trans-oct-2-enoyl-ACP -> NADP + 7-methyl-octanoyl-ACP in the cytosol. 7-methyl-trans-oct-2-enoyl-ACP:NADP+ oxidoreductase (A-specific) (EC 1.3.1.0), encoded by TCUR_RS02830.
- NADH + H+ + 5-methyl-trans-hex-2-enoyl-ACP -> NAD + 5-methyl-hexanoyl-ACP in the cytosol. 5-methyl-trans-hex-2-enoyl-ACP:NAD+ oxidoreductase (A-specific) (EC 1.3.1.0), encoded by TCUR_RS11280.
- NADPH + H+ + 4-methyl-3-oxo-pentanoyl-ACP <-> NADP + 4-methyl-3-hydroxy-pentanoyl-ACP in the cytosol. 4-methyl-3-oxo-pentanoyl-ACP:NADP+ oxidoreductase (EC 1.1.1.0), encoded by TCUR_RS16530 and TCUR_RS00490 and TCUR_RS12730 and TCUR_RS10155 and TCUR_RS19560 and TCUR_RS06025 and TCUR_RS01095 and TCUR_RS07240 and TCUR_RS16670 and TCUR_RS17640 and TCUR_RS10345 and TCUR_RS22670 and TCUR_RS17960.
- NADPH + H+ + 4-methyl-3-oxo-hexanoyl-ACP <-> NADP + 4-methyl-3-hydroxy-hexanoyl-ACP in the cytosol. 4-methyl-3-oxo-hexanoyl-ACP:NADP+ oxidoreductase (EC 1.1.1.0), encoded by TCUR_RS00490 and TCUR_RS16530 and TCUR_RS12730 and TCUR_RS10155 and TCUR_RS19560 and TCUR_RS06025 and TCUR_RS01095 and TCUR_RS07240 and TCUR_RS16670 and TCUR_RS17640 and TCUR_RS10345 and TCUR_RS22670 and TCUR_RS17960.
- 4-methyl-3-hydroxy-hexanoyl-ACP -> H2O + 4-methyl-trans-hex-2-enoyl-ACP in the cytosol. 4-methyl-3-hydroxy-hexanoyl-ACP hydro-lyase (EC 4.2.1.0), no gene assigned.
- NADPH + H+ + 4-methyl-trans-hex-2-enoyl-ACP -> NADP + 4-methyl-hexanoyl-ACP in the cytosol. 4-methyl-trans-hex-2-enoyl-ACP:NADP+ oxidoreductase (A-specific) (EC 1.3.1.0), encoded by TCUR_RS02830.
- Malonyl-acyl-carrierprotein- + 4-methyl-hexanoyl-ACP -> CO2 + ACP + 6-methyl-3-oxo-octanoyl-ACP in the cytosol. 4-methyl-hexanoyl-ACP:malonyl-[acyl-carrier-protein] C-acyltransferase (decarboxylating) (EC 2.3.1.0), encoded by TCUR_RS10320 and TCUR_RS08085 and TCUR_RS01075 and TCUR_RS08075.
- NADPH + H+ + 6-methyl-3-oxo-octanoyl-ACP <-> NADP + 6-methyl-3-hydroxy-octanoyl-ACP in the cytosol. 6-methyl-3-oxo-octanoyl-ACP:NADP+ oxidoreductase (EC 1.1.1.0), encoded by TCUR_RS00490 and TCUR_RS16530 and TCUR_RS12730 and TCUR_RS10155 and TCUR_RS19560 and TCUR_RS06025 and TCUR_RS01095 and TCUR_RS07240 and TCUR_RS16670 and TCUR_RS17640 and TCUR_RS10345 and TCUR_RS22670 and TCUR_RS17960.
- 6-methyl-3-hydroxy-octanoyl-ACP -> H2O + 6-methyl-trans-oct-2-enoyl-ACP in the cytosol. 6-methyl-3-hydroxy-octanoyl-ACP hydro-lyase (EC 4.2.1.0), no gene assigned.
- NADH + H+ + 6-methyl-trans-oct-2-enoyl-ACP -> NAD + 6-methyl-octanoyl-ACP in the cytosol. 6-methyl-trans-oct-2-enoyl-ACP:NAD+ oxidoreductase (A-specific) (EC 1.3.1.0), encoded by TCUR_RS11280.
- Malonyl-acyl-carrierprotein- + 6-methyl-octanoyl-ACP -> CO2 + ACP + 8-methyl-3-oxo-decanoyl-ACP in the cytosol. 6-methyl-octanoyl-ACP:malonyl-[acyl-carrier-protein] C-acyltransferase (decarboxylating) (EC 2.3.1.0), encoded by TCUR_RS10320 and TCUR_RS08085 and TCUR_RS01075 and TCUR_RS08075.
- NADPH + H+ + 8-methyl-3-oxo-decanoyl-ACP <-> NADP + 8-methyl-3-hydroxy-decanoyl-ACP in the cytosol. 8-methyl-3-oxo-decanoyl-ACP:NADP+ oxidoreductase (EC 1.1.1.0), encoded by TCUR_RS16530 and TCUR_RS00490 and TCUR_RS12730 and TCUR_RS17640 and TCUR_RS06025 and TCUR_RS19560 and TCUR_RS10155 and TCUR_RS01095 and TCUR_RS16670 and TCUR_RS07240 and TCUR_RS10345 and TCUR_RS22670 and TCUR_RS17960.
- 8-methyl-3-hydroxy-decanoyl-ACP -> H2O + 8-methyl-trans-dec-2-enoyl-ACP in the cytosol. 8-methyl-3-hydroxy-decanoyl-ACP hydro-lyase (EC 4.2.1.0), no gene assigned.
- NADH + H+ + 8-methyl-trans-dec-2-enoyl-ACP -> NAD + 8-methyl-decanoyl-ACP in the cytosol. 8-methyl-trans-dec-2-enoyl-ACP:NAD+ oxidoreductase (A-specific) (EC 1.3.1.0), encoded by TCUR_RS11280.
- Malonyl-acyl-carrierprotein- + 8-methyl-decanoyl-ACP -> CO2 + ACP + 10-methyl-3-oxo-dodecanoyl-ACP in the cytosol. 8-methyl-decanoyl-ACP:malonyl-[acyl-carrier-protein] C-acyltransferase (decarboxylating) (EC 2.3.1.0), encoded by TCUR_RS10320 and TCUR_RS08085 and TCUR_RS01075 and TCUR_RS08075.
- NADPH + H+ + 10-methyl-3-oxo-dodecanoyl-ACP <-> NADP + 10-methyl-3-hydroxy-dodecanoyl-ACP in the cytosol. 10-methyl-3-oxo-dodecanoyl-ACP:NADP+ oxidoreductase (EC 1.1.1.0), encoded by TCUR_RS00490 and TCUR_RS16530 and TCUR_RS12730 and TCUR_RS10155 and TCUR_RS19560 and TCUR_RS06025 and TCUR_RS01095 and TCUR_RS07240 and TCUR_RS16670 and TCUR_RS17640 and TCUR_RS10345 and TCUR_RS22670 and TCUR_RS17960.
- 10-methyl-3-hydroxy-dodecanoyl-ACP -> H2O + 10-methyl-trans-dodec-2-enoyl-ACP in the cytosol. 10-methyl-3-hydroxy-dodecanoyl-ACP hydro-lyase (EC 4.2.1.0), no gene assigned.
- NADPH + H+ + 10-methyl-trans-dodec-2-enoyl-ACP -> NADP + 10-methyl-dodecanoyl-ACP in the cytosol. 10-methyl-trans-dodec-2-enoyl-ACP:NADP+ oxidoreductase (A-specific) (EC 1.3.1.0), encoded by TCUR_RS02830.
- Malonyl-acyl-carrierprotein- + 10-methyl-dodecanoyl-ACP -> CO2 + ACP + 12-methyl-3-oxo-tetra-decanoyl-ACP in the cytosol. 10-methyl-dodecanoyl-ACP:malonyl-[acyl-carrier-protein] C-acyltransferase (decarboxylating) (EC 2.3.1.0), encoded by TCUR_RS10320 and TCUR_RS08085 and TCUR_RS01075 and TCUR_RS08075.
- NADPH + H+ + 12-methyl-3-oxo-tetra-decanoyl-ACP <-> NADP + 12-methyl-3-hydroxy-tetra-decanoyl-ACP in the cytosol. 12-methyl-3-oxo-tetra-decanoyl-ACP:NADP+ oxidoreductase (EC 1.1.1.0), encoded by TCUR_RS16530 and TCUR_RS12730 and TCUR_RS10155 and TCUR_RS19560 and TCUR_RS06025 and TCUR_RS22670 and TCUR_RS01095 and TCUR_RS07240 and TCUR_RS16670 and TCUR_RS17640 and TCUR_RS10345 and TCUR_RS00490 and TCUR_RS17960.
- 12-methyl-3-hydroxy-tetra-decanoyl-ACP -> H2O + 12-methyl-trans-tetra-dec-2-enoyl-ACP in the cytosol. 12-methyl-3-hydroxy-tetra-decanoyl-ACP hydro-lyase (EC 4.2.1.0), no gene assigned.
- NADH + H+ + 12-methyl-trans-tetra-dec-2-enoyl-ACP -> NAD + 12-methyl-tetra-decanoyl-ACP in the cytosol. 12-methyl-trans-tetra-dec-2-enoyl-ACP:NAD+ oxidoreductase (A-specific) (EC 1.3.1.0), encoded by TCUR_RS11280.
- Malonyl-acyl-carrierprotein- + 12-methyl-tetra-decanoyl-ACP -> CO2 + ACP + 14-methyl-3-oxo-hexa-decanoyl-ACP in the cytosol. 12-methyl-tetra-decanoyl-ACP:malonyl-[acyl-carrier-protein] C-acyltransferase (decarboxylating) (EC 2.3.1.0), encoded by TCUR_RS10320 and TCUR_RS08085 and TCUR_RS01075 and TCUR_RS08075.
- NADPH + H+ + 14-methyl-3-oxo-hexa-decanoyl-ACP <-> NADP + 14-methyl-3-hydroxy-hexa-decanoyl-ACP in the cytosol. 14-methyl-3-oxo-hexa-decanoyl-ACP:NADP+ oxidoreductase (EC 1.1.1.0), encoded by TCUR_RS16530 and TCUR_RS00490 and TCUR_RS12730 and TCUR_RS17640 and TCUR_RS06025 and TCUR_RS19560 and TCUR_RS10155 and TCUR_RS01095 and TCUR_RS16670 and TCUR_RS07240 and TCUR_RS10345 and TCUR_RS22670 and TCUR_RS17960.
- 14-methyl-3-hydroxy-hexa-decanoyl-ACP -> H2O + 14-methyl-trans-hexa-dec-2-enoyl-ACP in the cytosol. 14-methyl-3-hydroxy-hexa-decanoyl-ACP hydro-lyase (EC 4.2.1.0), no gene assigned.
- NADPH + H+ + 14-methyl-trans-hexa-dec-2-enoyl-ACP -> NADP + 14-methyl-hexa-decanoyl-ACP in the cytosol. 14-methyl-trans-hexa-dec-2-enoyl-ACP:NADP+ oxidoreductase (A-specific) (EC 1.3.1.0), encoded by TCUR_RS02830.
- NADH + H+ + 14-methyl-trans-hexa-dec-2-enoyl-ACP -> NAD + 14-methyl-hexa-decanoyl-ACP in the cytosol. 14-methyl-trans-hexa-dec-2-enoyl-ACP:NAD+ oxidoreductase (A-specific) (EC 1.3.1.0), encoded by TCUR_RS11280.
- NADPH + H+ + 12-methyl-trans-tetra-dec-2-enoyl-ACP -> NADP + 12-methyl-tetra-decanoyl-ACP in the cytosol. 12-methyl-trans-tetra-dec-2-enoyl-ACP:NADP+ oxidoreductase (A-specific) (EC 1.3.1.0), encoded by TCUR_RS02830.
- NADH + H+ + 10-methyl-trans-dodec-2-enoyl-ACP -> NAD + 10-methyl-dodecanoyl-ACP in the cytosol. 10-methyl-trans-dodec-2-enoyl-ACP:NAD+ oxidoreductase (A-specific) (EC 1.3.1.0), encoded by TCUR_RS11280.
- NADPH + H+ + 8-methyl-trans-dec-2-enoyl-ACP -> NADP + 8-methyl-decanoyl-ACP in the cytosol. 8-methyl-trans-dec-2-enoyl-ACP:NADP+ oxidoreductase (A-specific) (EC 1.3.1.0), encoded by TCUR_RS02830.
- NADPH + H+ + 6-methyl-trans-oct-2-enoyl-ACP -> NADP + 6-methyl-octanoyl-ACP in the cytosol. 6-methyl-trans-oct-2-enoyl-ACP:NADP+ oxidoreductase (A-specific) (EC 1.3.1.0), encoded by TCUR_RS02830.
- NADH + H+ + 4-methyl-trans-hex-2-enoyl-ACP -> NAD + 4-methyl-hexanoyl-ACP in the cytosol. 4-methyl-trans-hex-2-enoyl-ACP:NAD+ oxidoreductase (A-specific) (EC 1.3.1.0), encoded by TCUR_RS11280.
- 24 CDPglycerol + Diglucosyl-1,2 diisohexadecanoylglycerol <-> 24 CMP + 24 H+ + Isohexadecanoyllipoteichoic acid (n=24), linked, unsubstituted in the cytosol. isohexadecanoyl-lipoteichoic acid synthesis (n=24), linked, unsubstituted (EC 2.7.8.12), encoded by TCUR_RS05975 and TCUR_RS03165.
- 24 UDP-glucose + Isohexadecanoyllipoteichoic acid (n=24), linked, unsubstituted <-> 24 UDP + Isohexadecanoyllipoteichoic acid (n=24), linked, glucose substituted in the cytosol. isohexadecanoyl-lipoteichoic acid synthesis (n=24), linked, glucose substituted (EC 2.4.1.52), encoded by TCUR_RS11245.
- 24 UDP-N-acetylglucosamine + Isohexadecanoyllipoteichoic acid (n=24), linked, unsubstituted <-> 24 UDP + Isohexadecanoyllipoteichoic acid (n=24), linked, N-acetyl-D-glucosamine in the cytosol. isohexadecanoyl-lipoteichoic acid synthesis (n=24), linked, N-acetylglucosamine substituted (EC 2.7.8.-), encoded by TCUR_RS19305.
- Citrate <-> Isocitrate in the cytosol. citrate hydroxymutase (EC 4.2.1.3), encoded by TCUR_RS08645.
- -> DNA replication in the cytosol. DNA replication, encoded by TCUR_RS13955 and TCUR_RS07980 and TCUR_RS04560 and TCUR_RS16895 and TCUR_RS22345 and TCUR_RS16095 and TCUR_RS25065 and TCUR_RS12485 and TCUR_RS00010 and TCUR_RS14315 and TCUR_RS14810 and TCUR_RS00030 and TCUR_RS07955 and TCUR_RS22355 and TCUR_RS13960 and TCUR_RS24130 and TCUR_RS24250 and TCUR_RS00005 and TCUR_RS20730 and TCUR_RS00035 and TCUR_RS17560 and TCUR_RS15760.